MEint3864Balanced (celawson87/reverseEcology): Coenzyme A Biosynthesis
Organism: an organism or community that the file does not name
4 reactions and 2 genes.

reaction | equation | compartment | EC | gene rule | PMID
rxn09177: phosphopantothenate-cysteine ligase | L-Cysteine + 4-phosphopantothenate + CTP -> CMP + (R)-4'-Phosphopantothenoyl-L-cysteine + PPi | cytoplasm | 6.3.2.5 | kb|g.236119.CDS.642 | -
rxn02341: N-[(R)-4'-Phosphopantothenoyl]-L-cysteine carboxy-lyase | H+ + (R)-4'-Phosphopantothenoyl-L-cysteine -> CO2 + Phosphopantetheine | cytoplasm | 4.1.1.36 | kb|g.236119.CDS.642 and kb|g.236119.CDS.642 | -
rxn02175: ATP:pantetheine-4'-phosphate adenylyltransferase | ATP + Phosphopantetheine <-> PPi + Dephospho-CoA | cytoplasm | 2.7.7.3 | kb|g.236119.CDS.186 | -
rxn12512: (R)-4'-Phosphopantothenate:L-cysteine ligase | ATP + L-Cysteine + 4-phosphopantothenate -> (R)-4'-Phosphopantothenoyl-L-cysteine + AMP + PPi | cytoplasm | 6.3.2.5 | kb|g.236119.CDS.642 | -